Tyrosine metabolism in Lactobacillus equicursoris DSM 19284 = JCM 14600 = CIP 110162
Subsystem of Lactobacillus equicursoris DSM 19284 = JCM 14600 = CIP 110162 (Tjmoutinho/Lactobacillus), a genome-scale metabolic model of Lactobacillus equicursoris DSM 19284 = JCM 14600 = CIP 110162. It holds 4 reactions and 5 genes.
The model file names no subsystems; reactions are grouped by the subsystem or pathway that their identifiers have in BiGG, VMH, KEGG or MetaCyc, so a group may be only a fragment of its pathway.

- H+ + L-Tyrosine -> CO2 + Tyramine in the cytosol. L-tyrosine carboxy-lyase (tyramine-forming) (EC 4.1.1.25, 4.1.1.28), encoded by 1293597_._4_._peg_._982.
- H+ + L-Dopa <-> CO2 + Dopamine in the cytosol. 3,4-Dihydroxy-L-phenylalanine carboxy-lyase (EC 4.1.1.25, 4.1.1.28), encoded by 1293597_._4_._peg_._982.
- O2 + 2 p-hydroxyphenylpyruvate <-> 2 CO2 + 2 4-Hydroxyphenylacetate in the cytosol. 4-Hydroxyphenylpyruvate:oxygen oxidoreductase (decarboxylating) (EC 1.2.3.13), encoded by 1293597_._4_._peg_._378.
- NAD + 3,4-Dihydroxyphenylethyleneglycol <-> NADH + H+ + 3,4-Dihydroxymandelaldehyde in the cytosol. 3,4-Dihydroxyphenylethyleneglycol:NAD+ oxidoreductase (EC 1.1.1.1), encoded by 1293597_._4_._peg_._1556 or 1293597_._4_._peg_._1883 or 1293597_._4_._peg_._597.